(S)-reticuline biosynthesis I in Streptomyces coelicolor A3(2)
Subsystem of scoGEM, a genome-scale metabolic model of Streptomyces coelicolor A3(2). It holds 1 reaction and 1 gene.
The model file names no subsystems; reactions are grouped by the subsystem or pathway that their identifiers have in BiGG, VMH, KEGG or MetaCyc, so a group may be only a fragment of its pathway.

1. L-tyrosinase monooxygenase (membrane-bound);L-tyrosine monooxygenase;L-tyrosinase monooxygenase (soluble)
   O2 + 2 L-Tyrosine -> 2 L-dopa  (cytoplasm)
   Genes: SCO2700